A KEGG organism pathway
Organism: Dactylosporangium vinaceum NRRL B-16293 (Prokaryotes > Bacteria > Actinomycetota > Dactylosporangium)
Projected from a reference pathway through KEGG orthologs, so not all of it need apply to this organism.

Reactions
  Cholesterol => Cholest-4-en-3-one. Cholesterol + Oxygen <=> Cholest-4-en-3-one + Hydrogen peroxide (R01459, EC 1.1.3.6). Catalysed by cholesterol oxidase: Dmats_28490, Dmats_44055.
  3-[(3aS,4S,7aS)-7a-Methyl-1,5-dioxo-octahydro-1H-inden-4-yl]propanoate => 3-[(3aS,4S,7aS)-7a-Methyl-1,5-dioxo-octahydro-1H-inden-4-yl]propanoyl-CoA. ATP + 3-[(3aS,4S,7aS)-7a-Methyl-1,5-dioxo-octahydro-1H-inden-4-yl]propanoate + CoA <=> AMP + Diphosphate + 3-[(3aS,4S,7aS)-7a-Methyl-1,5-dioxo-octahydro-1H-inden-4-yl]propanoyl-CoA (R10769, EC 6.2.1.41). Catalysed by HIP---CoA ligase: Dmats_17090.
  3-[(3aS,4S,5R,7aS)-5-Hydroxy-7a-methyl-1-oxooctahydro-1H-inden-4-yl]-3-oxopropanoyl-CoA => Acetyl-CoA + (3aS,4S,5R,7aS)-5-Hydroxy-7a-methyl-1-oxooctahydro-1H-indene-4-carboxyl-CoA. 3-[(3aS,4S,5R,7aS)-5-Hydroxy-7a-methyl-1-oxooctahydro-1H-inden-4-yl]-3-oxopropanoyl-CoA + CoA <=> (3aS,4S,5R,7aS)-5-Hydroxy-7a-methyl-1-oxooctahydro-1H-indene-4-carboxyl-CoA + Acetyl-CoA (R13479, EC 2.3.1.16). Catalysed by acetyl-CoA acyltransferase: Dmats_08875, Dmats_12270, Dmats_12380, Dmats_17085.
  (3R)-2-(2-carboxyethyl)-3-methyl-6-oxocyclohex-1-ene-1-carboxyl-CoA => 9-Carboxy-6-methyl-3,7-dioxononanoyl-CoA. (3R)-2-(2-carboxyethyl)-3-methyl-6-oxocyclohex-1-ene-1-carboxyl-CoA + H2O <=> 9-Carboxy-6-methyl-3,7-dioxononanoyl-CoA (R13482, EC 4.1.-.-). Catalysed by COCHEA-CoA hydrolase beta subunit: Dmats_17125.
  9-Carboxy-6-methyl-3,7-dioxononanoyl-CoA => Acetyl-CoA + 7-Carboxy-4-methyl-5-oxoheptanoyl-CoA. 9-Carboxy-6-methyl-3,7-dioxononanoyl-CoA + CoA <=> 7-Carboxy-4-methyl-5-oxoheptanoyl-CoA + Acetyl-CoA (R13483, EC 2.3.1.16). Catalysed by acetyl-CoA acyltransferase: Dmats_08875, Dmats_12270, Dmats_12380, Dmats_17085.
  (25R)-3-Oxocholest-4-en-26-oyl-CoA <=> (25S)-3-Oxocholest-4-en-26-oyl-CoA (R13462, EC 5.1.99.4). Catalysed by alpha-methylacyl-CoA racemase: Dmats_12275, Dmats_23000.
  3,24-Dioxocholest-4-en-26-oyl-CoA => Propanoyl-CoA + 3-Oxochol-4-en-24-oyl-CoA. 3,24-Dioxocholest-4-en-26-oyl-CoA + CoA <=> 3-Oxochol-4-en-24-oyl-CoA + Propanoyl-CoA (R13467, EC 2.3.1.16). Catalysed by acetyl-CoA acyltransferase: Dmats_08875, Dmats_12270, Dmats_12380, Dmats_17085.
  3,22-Dioxochol-4-en-24-oyl-CoA => Acetyl-CoA + 3-Oxopregnene-20-carboxyl-CoA. 3,22-Dioxochol-4-en-24-oyl-CoA + CoA <=> 3-Oxopregnene-20-carboxyl-CoA + Acetyl-CoA (R13471, EC 2.3.1.16). Catalysed by acetyl-CoA acyltransferase: Dmats_08875, Dmats_12270, Dmats_12380, Dmats_17085.

This pathway is Steroid degradation - Dactylosporangium vinaceum NRRL B-16293.
KEGG pathway dmat00984
Class: Metabolism > Xenobiotics biodegradation and metabolism
